tryptophan biosynthesis in an organism or community that the file does not name
Subsystem of PlantCoreMetabolism v1.3.0 (cropsinsilico/tissue-specific-FBA-models), a genome-scale metabolic model of an organism or community that the file does not name. It holds 6 reactions.

- L-Glutamine + Chorismate <-> H+ + Anthranilate + L-Glutamate + Pyruvate in the plastid. ANTHRANSYN-RXN:Anthranilate synthase (EC 4.1.3.27), no gene assigned.
- 0.55 PPi + 0.65 H+ + 0.45 bPPI + N-5-PHOSPHORIBOSYL-ANTHRANILATE <-> Anthranilate + 0.8 PRPP + 0.2 aPRPP in the plastid. PRTRANS-RXN:Anthranilate phosphoribosyltransferase (EC 2.4.2.18), no gene assigned.
- N-5-PHOSPHORIBOSYL-ANTHRANILATE -> CARBOXYPHENYLAMINO-DEOXYRIBULOSE-P in the plastid. PRAISOM-RXN:Phosphoribosylanthranilate isomerase (EC 5.3.1.24), no gene assigned.
- H+ + CARBOXYPHENYLAMINO-DEOXYRIBULOSE-P -> CARBON-DIOXIDE + H2O + INDOLE-3-GLYCEROL-P in the plastid. IGPSYN-RXN:NIL (EC 4.1.1.48), no gene assigned.
- INDOLE-3-GLYCEROL-P <-> indol + Glyceraldehyde3-phosphate in the plastid. RXN0-2381:NIL (EC 4.1.2.-), no gene assigned.
- indol + L-Serine -> H2O + L-Tryptophan in the plastid. RXN0-2382:NIL (EC 4.2.1.20), no gene assigned.